One subsystem of The Consensus Genome-Scale Metabolic Model of Yeast (hongzhonglu/digital_cell_course), a genome-scale metabolic model of Saccharomyces cerevisiae S288C: 30 reactions and 2 genes.

reaction | equation | compartment | EC | gene rule | PMID
ADP/ATP transporter | ADP [peroxisome] + ATP [cytoplasm] + H+ [peroxisome] → ADP [cytoplasm] + ATP [peroxisome] + H+ [cytoplasm] | several | - | ANT1 [YPR128C] | -
AMP/ATP transporter | AMP [peroxisome] + ATP [cytoplasm] + H+ [peroxisome] → AMP [cytoplasm] + ATP [peroxisome] + H+ [cytoplasm] | several | - | ANT1 [YPR128C] | -
4-hydroxy-2-oxoglutarate transport | 4-hydroxy-2-oxoglutarate [cytoplasm] ⇌ 4-hydroxy-2-oxoglutarate [peroxisome] | several | - | - | -
acetylcarnitine transport | O-acetylcarnitine [peroxisome] → O-acetylcarnitine [cytoplasm] | several | - | - | -
AKG transporter, peroxisome | 2-oxoglutarate [cytoplasm] ⇌ 2-oxoglutarate [peroxisome] | several | - | - | -
aspartate-glutamate transporter | L-aspartate [cytoplasm] + L-glutamate [peroxisome] ⇌ L-aspartate [peroxisome] + L-glutamate [cytoplasm] | several | - | - | -
carnitine transport | (R)-carnitine [cytoplasm] → (R)-carnitine [peroxisome] | several | - | - | -
carnitine-acetylcarnitine carrier | (R)-carnitine [cytoplasm] + O-acetylcarnitine [peroxisome] → (R)-carnitine [peroxisome] + O-acetylcarnitine [cytoplasm] | several | - | - | -
CO2 transport | CO2 [cytoplasm] ⇌ CO2 [peroxisome] | several | - | - | -
coenzyme A transport | CoA [peroxisome] ⇌ CoA [cytoplasm] | several | - | - | -
diphosphate transport | diphosphate [cytoplasm] ⇌ diphosphate [peroxisome] | several | - | - | -
fatty acid transport | decanoate [cytoplasm] ⇌ decanoate [peroxisome] | several | - | FAT1 [YBR041W] | -
fatty acid transport | palmitoleate [cytoplasm] ⇌ palmitoleate [peroxisome] | several | - | FAT1 [YBR041W] | -
fatty acid transport | octanoate [cytoplasm] ⇌ octanoate [peroxisome] | several | - | - | -
glyoxylate transport | glyoxylate [cytoplasm] ⇌ glyoxylate [peroxisome] | several | - | - | -
H+ diffusion | H+ [cytoplasm] ⇌ H+ [peroxisome] | several | - | - | -
L-erythro-4-hydroxyglutamate transport | erythro-4-hydroxy-L-glutamic acid [cytoplasm] ⇌ erythro-4-hydroxy-L-glutamic acid [peroxisome] | several | - | - | -
NMN transport | NMN [cytoplasm] ⇌ NMN [peroxisome] | several | - | - | -
O2 transport | oxygen [cytoplasm] ⇌ oxygen [peroxisome] | several | - | - | -
oxidized thioredoxin transport | TRX1 disulphide [cytoplasm] ⇌ TRX1 disulphide [peroxisome] | several | - | - | -
reduced thioredoxin transport | TRX1 [cytoplasm] ⇌ TRX1 [peroxisome] | several | - | - | -
tyrosine transport | L-tyrosine [cytoplasm] ⇌ L-tyrosine [peroxisome] | several | - | - | -
water diffusion | H2O [cytoplasm] ⇌ H2O [peroxisome] | several | - | - | -
butyrate (n-C4:0) transport, cytoplasm-peroxisome | butyrate [cytoplasm] ⇌ butyrate [peroxisome] | several | - | - | -
hexanoate (n-C6:0) transport, cytoplasm-peroxisome | hexanoate [cytoplasm] ⇌ hexanoate [peroxisome] | several | - | - | -
3-(4-hydroxyphenyl)pyruvate transport | 3-(4-hydroxyphenyl)pyruvate [cytoplasm] + H+ [cytoplasm] ⇌ 3-(4-hydroxyphenyl)pyruvate [peroxisome] + H+ [peroxisome] | several | - | - | -
propionate transport, cytosol | propionate [peroxisome] ⇌ propionate [cytoplasm] | several | - | - | -
citrate/isocitrate antiport | citrate [cytoplasm] + isocitrate [peroxisome] ⇌ citrate [peroxisome] + isocitrate [cytoplasm] | several | - | - | -
citrate/malate antiport | (S)-malate [cytoplasm] + citrate [peroxisome] ⇌ (S)-malate [peroxisome] + citrate [cytoplasm] | several | - | - | -
malate/oxaloacetate shuttle | (S)-malate [peroxisome] + oxaloacetate [cytoplasm] ⇌ (S)-malate [cytoplasm] + oxaloacetate [peroxisome] | several | - | - | -

Subsystem: Transport [c, p]